MetaCyc:chorismate biosynthesis from 3-dehydroquinate in an organism or community that the file does not name
Subsystem of Model Exported from COBRA Toolbox (emilpaulitz/PCM), a genome-scale metabolic model of an organism or community that the file does not name. It holds 9 reactions and 4 genes.

1. 5-O-(1-Carboxyvinyl)-3-phosphoshikimate phosphate-lyase (chorismate-forming) (R01714), EC 4.2.3.5
   5-Enolpyruvyl-shikimate-3-phosphate + 12.5904 prot_G00326 → Orthophosphate + Chorismate  (chloroplast)
   Genes: ATAre_6_1G44310

2. shikimate:NADP+ 3-oxidoreductase (R02413), EC 1.1.1.25, 1.1.1.282
   NADPH + H+, proton + 3-Dehydroshikimate + 0.046388 prot_G00928 → NADP+ + Shikimate  (chloroplast)
   Genes: ATAre_6_3G15490

3. SA kinase (SAK_h), EC 2.7.1.71
   Adenosine 5-triphosphate + Shikimate + 0.44804 prot_standard → Adenosine 5-diphosphate + H+, proton + Shikimate 3-phosphate  (chloroplast)

4. phosphoenolpyruvate:3-phosphoshikimate 5-O-(1-carboxyvinyl)-transferase (R03460_EXP_1), EC 2.5.1.19
   Phosphoenolpyruvate + Shikimate 3-phosphate + 0.128825 prot_G00212 → Orthophosphate + 5-Enolpyruvyl-shikimate-3-phosphate  (chloroplast)
   Genes: ATAre_6_1G44320

5. phosphoenolpyruvate:3-phosphoshikimate 5-O-(1-carboxyvinyl)-transferase (reversible) (R03460_REV_EXP_1), EC 2.5.1.19
   Orthophosphate + 5-Enolpyruvyl-shikimate-3-phosphate + 0.128825 prot_G00212 → Phosphoenolpyruvate + Shikimate 3-phosphate  (chloroplast)
   Genes: ATAre_6_1G44320

6. phosphoenolpyruvate:3-phosphoshikimate 5-O-(1-carboxyvinyl)-transferase (R03460_EXP_2), EC 2.5.1.19
   Phosphoenolpyruvate + Shikimate 3-phosphate + 0.128772 prot_G00518 → Orthophosphate + 5-Enolpyruvyl-shikimate-3-phosphate  (chloroplast)
   Genes: ATAre_6_2G44030

7. phosphoenolpyruvate:3-phosphoshikimate 5-O-(1-carboxyvinyl)-transferase (reversible) (R03460_REV_EXP_2), EC 2.5.1.19
   Orthophosphate + 5-Enolpyruvyl-shikimate-3-phosphate + 0.128772 prot_G00518 → Phosphoenolpyruvate + Shikimate 3-phosphate  (chloroplast)
   Genes: ATAre_6_2G44030

8. 3-dehydroquinate hydro-lyase (R03084), EC 4.2.1.10
   3-Dehydroquinate + 0.0492312 prot_G00928 → H2O, water + 3-Dehydroshikimate  (chloroplast)
   Genes: ATAre_6_3G15490

9. 3-dehydroquinate hydro-lyase (reversible) (R03084_REV), EC 4.2.1.10
   H2O, water + 3-Dehydroshikimate + 0.0492312 prot_G00928 → 3-Dehydroquinate  (chloroplast)
   Genes: ATAre_6_3G15490

Genes: ATAre_6_1G44310, ATAre_6_3G15490, ATAre_6_1G44320, ATAre_6_2G44030